Biosynthesis of secondary metabolites - Kushneria konosiri (part 2 of 3)
KEGG pathway kus01110
Organism: Kushneria konosiri (Prokaryotes > Bacteria > other Gammaproteobacteria > Kushneria)
The steps and any description are KEGG's general ones. This genome's genes are matched to them by orthology.

[Lysine biosynthesis, DAP aminotransferase pathway, aspartate => lysine (module M00527, partly present)]
4. (2S,4S)-4-Hydroxy-2,3,4,5-tetrahydrodipicolinate <=> 2,3,4,5-Tetrahydrodipicolinate. 2,3,4,5-Tetrahydrodipicolinate + NAD+ + H2O <=> (2S,4S)-4-Hydroxy-2,3,4,5-tetrahydrodipicolinate + NADH + H+ (R04198, EC 1.17.1.8). Catalysed by 4-hydroxy-tetrahydrodipicolinate reductase: B9G99_03945. Alternatively: 2,3,4,5-Tetrahydrodipicolinate + NADP+ + H2O <=> (2S,4S)-4-Hydroxy-2,3,4,5-tetrahydrodipicolinate + NADPH + H+ (R04199, EC 1.17.1.8). Catalysed by 4-hydroxy-tetrahydrodipicolinate reductase: B9G99_03945.
5. 2,3,4,5-Tetrahydrodipicolinate <=> LL-2,6-Diaminoheptanedioate. Reaction R07613. No gene is listed for this step.
6. LL-2,6-Diaminoheptanedioate <=> meso-2,6-Diaminoheptanedioate (R02735, EC 5.1.1.7). Catalysed by diaminopimelate epimerase: B9G99_07500.
7. meso-2,6-Diaminoheptanedioate <=> L-Lysine. meso-2,6-Diaminoheptanedioate <=> L-Lysine + CO2 (R00451, EC 4.1.1.20). Catalysed by diaminopimelate decarboxylase: B9G99_07505.

[Shikimate pathway, phosphoenolpyruvate + erythrose-4P => chorismate (module M00022, partly present)]
1. Phosphoenolpyruvate + D-Erythrose 4-phosphate <=> 2-Dehydro-3-deoxy-D-arabino-heptonate 7-phosphate. Phosphoenolpyruvate + D-Erythrose 4-phosphate + H2O <=> 2-Dehydro-3-deoxy-D-arabino-heptonate 7-phosphate + Orthophosphate (R01826, EC 2.5.1.54). Catalysed by 3-deoxy-7-phosphoheptulonate synthase: B9G99_02605, B9G99_14125.
2. 2-Dehydro-3-deoxy-D-arabino-heptonate 7-phosphate <=> 3-Dehydroquinate. 2-Dehydro-3-deoxy-D-arabino-heptonate 7-phosphate <=> 3-Dehydroquinate + Orthophosphate (R03083, EC 4.2.3.4). Catalysed by 3-dehydroquinate synthase: B9G99_02460.
3. 3-Dehydroquinate <=> 3-Dehydroshikimate. Reaction R03084. No gene is listed for this step.
4. 3-Dehydroshikimate <=> Shikimate. Shikimate + NADP+ <=> 3-Dehydroshikimate + NADPH + H+ (R02413, EC 1.1.1.25). Catalysed by shikimate dehydrogenase: B9G99_09925.
5. Shikimate <=> Shikimate 3-phosphate. ATP + Shikimate <=> ADP + Shikimate 3-phosphate (R02412, EC 2.7.1.71). Catalysed by shikimate kinase: B9G99_02465.
6. Shikimate 3-phosphate <=> 5-O-(1-Carboxyvinyl)-3-phosphoshikimate. Phosphoenolpyruvate + Shikimate 3-phosphate <=> Orthophosphate + 5-O-(1-Carboxyvinyl)-3-phosphoshikimate (R03460, EC 2.5.1.19). Catalysed by cyclohexadieny/prephenate dehydrogenase / 3-phosphoshikimate 1-carboxyvinyltransferase: B9G99_16050.
7. 5-O-(1-Carboxyvinyl)-3-phosphoshikimate <=> Chorismate. 5-O-(1-Carboxyvinyl)-3-phosphoshikimate <=> Chorismate + Orthophosphate (R01714, EC 4.2.3.5). Catalysed by chorismate synthase: B9G99_13305.

[Trehalose biosynthesis, D-glucose-1P => trehalose (module M00565, partly present)]
1. D-Glucose 1-phosphate <=> ADP-glucose. Reaction R00948. No gene is listed for this step.
2. ADP-glucose <=> Amylose. ADP-glucose + Amylose <=> ADP + Amylose (R02421, EC 2.4.1.21). Catalysed by starch synthase: B9G99_02040.
3. Amylose <=> Starch (R02110, EC 2.4.1.18). Catalysed by 1,4-alpha-glucan branching enzyme: B9G99_01995, B9G99_02035.
4. Starch <=> Maltodextrin. Starch + n H2O <=> (n+1) Maltodextrin (R11261, EC 3.2.1.68). Catalysed by isoamylase: B9G99_02010.
5. Maltodextrin <=> 1-alpha-D-[(1->4)-alpha-D-Glucosyl](n-1)-alpha-D-glucopyranoside (R01824, EC 5.4.99.15). Catalysed by (1->4)-alpha-D-glucan 1-alpha-D-glucosylmutase: B9G99_02020.
6. 1-alpha-D-[(1->4)-alpha-D-Glucosyl](n-1)-alpha-D-glucopyranoside <=> alpha,alpha-Trehalose. 1-alpha-D-[(1->4)-alpha-D-Glucosyl](n-1)-alpha-D-glucopyranoside + H2O <=> alpha,alpha-Trehalose + Maltodextrin (R11256, EC 3.2.1.141). Catalysed by maltooligosyltrehalose trehalohydrolase: B9G99_02030.

[Ornithine-ammonia cycle (module M00978, partly present)]
1. Ammonia <=> L-Glutamine. ATP + L-Glutamate + Ammonia <=> ADP + Orthophosphate + L-Glutamine (R00253, EC 6.3.1.2). Catalysed by glutamine synthetase: B9G99_04770, B9G99_16465, B9G99_16490.
2. L-Glutamine <=> Carbamoyl phosphate. 2 ATP + L-Glutamine + HCO3- + H2O <=> 2 ADP + Orthophosphate + L-Glutamate + Carbamoyl phosphate (R00575, EC 6.3.5.5). Catalysed by carbamoyl-phosphate synthase large subunit: carB (B9G99_03935), B9G99_11855; carbamoyl-phosphate synthase small subunit: B9G99_03940.
3. Carbamoyl phosphate <=> L-Citrulline. Carbamoyl phosphate + L-Ornithine <=> Orthophosphate + L-Citrulline (R01398, EC 2.1.3.3). Catalysed by ornithine carbamoyltransferase: B9G99_10625.
4. L-Citrulline <=> N-(L-Arginino)succinate. ATP + L-Citrulline + L-Aspartate <=> AMP + Diphosphate + N-(L-Arginino)succinate (R01954, EC 6.3.4.5). Catalysed by argininosuccinate synthase: B9G99_10640.
5. N-(L-Arginino)succinate <=> L-Arginine. N-(L-Arginino)succinate <=> Fumarate + L-Arginine (R01086, EC 4.3.2.1). Catalysed by argininosuccinate lyase: B9G99_07515.
6. L-Arginine <=> CO2 + Ammonia. Reaction R13308. No gene is listed for this step.

[Pantothenate biosynthesis, valine/L-aspartate => pantothenate (module M00119, partly present)]
1. L-Valine <=> 3-Methyl-2-oxobutanoic acid. Reaction R01214 (B9G99_09800), as in step 5 of module M00019.
2. 3-Methyl-2-oxobutanoic acid <=> 2-Dehydropantoate. 5,10-Methylenetetrahydrofolate + 3-Methyl-2-oxobutanoic acid + H2O <=> Tetrahydrofolate + 2-Dehydropantoate (R01226, EC 2.1.2.11). Catalysed by 3-methyl-2-oxobutanoate hydroxymethyltransferase: B9G99_03835.
3. 2-Dehydropantoate <=> (R)-Pantoate. (R)-Pantoate + NADP+ <=> 2-Dehydropantoate + NADPH + H+ (R02472, EC 1.1.1.169). Catalysed by 2-dehydropantoate 2-reductase: B9G99_15675.
4. New starting compound: L-Aspartate <=> beta-Alanine. Reaction R00489. No gene is listed for this step.
5. (R)-Pantoate + beta-Alanine <=> Pantothenate. ATP + (R)-Pantoate + beta-Alanine <=> AMP + Diphosphate + Pantothenate (R02473, EC 6.3.2.1). Catalysed by pantoate--beta-alanine ligase: B9G99_03840.

[C10-C20 isoprenoid biosynthesis, bacteria (module M00364, partly present)]
1. Dimethylallyl diphosphate + Isopentenyl diphosphate <=> Geranyl diphosphate. Dimethylallyl diphosphate + Isopentenyl diphosphate <=> Diphosphate + Geranyl diphosphate (R01658, EC 2.5.1.1). Catalysed by geranylgeranyl diphosphate synthase, type II: B9G99_07150.
2. Geranyl diphosphate + Isopentenyl diphosphate <=> trans,trans-Farnesyl diphosphate. Geranyl diphosphate + Isopentenyl diphosphate <=> Diphosphate + trans,trans-Farnesyl diphosphate (R02003, EC 2.5.1.10). Catalysed by geranylgeranyl diphosphate synthase, type II: B9G99_07150.
3. trans,trans-Farnesyl diphosphate + Isopentenyl diphosphate <=> Geranylgeranyl diphosphate. trans,trans-Farnesyl diphosphate + Isopentenyl diphosphate <=> Diphosphate + Geranylgeranyl diphosphate (R02061, EC 2.5.1.29). Catalysed by geranylgeranyl diphosphate synthase, type II: B9G99_07150.

[dTDP-L-Rha biosynthesis, Glc-1P => dTDP-L-Rha (module M00793, partly present)]
1. D-Glucose 1-phosphate <=> dTDP-glucose. dTTP + D-Glucose 1-phosphate <=> Diphosphate + dTDP-glucose (R02328, EC 2.7.7.24). Catalysed by glucose-1-phosphate thymidylyltransferase: B9G99_11840.
2. dTDP-glucose <=> dTDP-4-oxo-6-deoxy-D-glucose. dTDP-glucose <=> dTDP-4-oxo-6-deoxy-D-glucose + H2O (R06513, EC 4.2.1.46). Catalysed by dTDP-glucose 4,6-dehydratase: B9G99_11835.
3. dTDP-4-oxo-6-deoxy-D-glucose <=> dTDP-4-dehydro-beta-L-rhamnose. Reaction R06514. No gene is listed for this step.
4. dTDP-4-dehydro-beta-L-rhamnose <=> dTDP-L-rhamnose. dTDP-L-rhamnose + NADP+ <=> dTDP-4-dehydro-beta-L-rhamnose + NADPH + H+ (R02777, EC 1.1.1.133). Catalysed by dTDP-4-dehydrorhamnose reductase: B9G99_03445.

[Tyrosine biosynthesis, chorismate => arogenate => tyrosine (module M00040, partly present)]
1. Chorismate <=> Prephenate (R01715, EC 5.4.99.5). Catalysed by chorismate mutase / prephenate dehydratase: B9G99_16055.
2. Prephenate <=> L-Arogenate. Reaction R01731. No gene is listed for this step.
3. L-Arogenate <=> L-Tyrosine. L-Arogenate + NAD+ <=> L-Tyrosine + CO2 + NADH + H+ (R00732, EC 1.3.1.43). Catalysed by cyclohexadieny/prephenate dehydrogenase / 3-phosphoshikimate 1-carboxyvinyltransferase: B9G99_16050.

[Lutein biosynthesis, plants, lycopene => lutein (module M01040, partly present)]
1. Lycopene <=> delta-Carotene. Reaction R06963. No gene is listed for this step.
2. delta-Carotene <=> alpha-Carotene (R06962, EC 5.5.1.19). Catalysed by lycopene beta-cyclase: B9G99_16460.
3. alpha-Carotene <=> Zeinoxanthin. alpha-Carotene + 2 Reduced ferredoxin + H+ + Oxygen <=> Zeinoxanthin + 2 Oxidized ferredoxin + H2O (R07530, EC 1.14.15.24). Catalysed by beta-carotene 3-hydroxylase: B9G99_09590.
4. Zeinoxanthin <=> Lutein. Reaction R07531. No gene is listed for this step.

[Further reactions]
* Acetyl-CoA <=> Acetoacetyl-CoA. 2 Acetyl-CoA <=> CoA + Acetoacetyl-CoA (R00238, EC 2.3.1.9). Catalysed by acetyl-CoA C-acetyltransferase: B9G99_04485.
* trans-Anhydromevalonate 5-phosphate <=> Isopentenyl phosphate. trans-Anhydromevalonate 5-phosphate <=> Isopentenyl phosphate + CO2 (R12895, EC 4.1.1.126). Catalysed by flavin prenyltransferase: B9G99_05295.
* (5S,6S)-6-Amino-5-hydroxycyclohexa-1,3-diene-1-carboxylate <=> (1R,6S)-6-Amino-5-oxocyclohex-2-ene-1-carboxylate (R09707, EC 5.3.3.17). Catalysed by trans-2,3-dihydro-3-hydroxyanthranilate isomerase: B9G99_05525.
* Chorismate <=> Isochorismate (R01717, EC 5.4.4.2). Catalysed by isochorismate synthase: B9G99_09230.
* Demethylmenaquinol <=> Menaquinol. Demethylmenaquinol + S-Adenosyl-L-methionine <=> Menaquinol + S-Adenosyl-L-homocysteine (R09736, EC 2.1.1.163). Catalysed by demethylmenaquinone methyltransferase / 2-methoxy-6-polyprenyl-1,4-benzoquinol methylase: B9G99_02550.
* D-Mannose 6-phosphate <=> D-Mannose 1-phosphate (R01818, EC 5.4.2.8). Catalysed by phosphomannomutase / phosphoglucomutase: B9G99_02855.
* L-Galactose <=> L-Galactono-1,4-lactone. L-Galactose + NAD+ <=> L-Galactono-1,4-lactone + NADH + H+ (R07675, EC 1.1.1.122). Catalysed by D-threo-aldose 1-dehydrogenase: B9G99_12755.
* Uroporphyrinogen III <=> Precorrin 2. 2 S-Adenosyl-L-methionine + Uroporphyrinogen III <=> 2 S-Adenosyl-L-homocysteine + Precorrin 2 (R03194, EC 2.1.1.107). Catalysed by uroporphyrin-III C-methyltransferase: B9G99_07875, B9G99_13490; uroporphyrin-III C-methyltransferase: B9G99_07530.
* Anthraniloyl-CoA <=> 2-Methylquinolin-4-ol. Anthraniloyl-CoA + 2 Malonyl-CoA <=> 2-Methylquinolin-4-ol + 3 CO2 + 3 CoA (R12049, EC 2.3.1.-). Catalysed by acyl carrier protein: B9G99_02175, B9G99_14005.
* Indoleglycerol phosphate <=> Indole. Indoleglycerol phosphate <=> Indole + D-Glyceraldehyde 3-phosphate (R02340, EC 4.2.1.20). Catalysed by tryptophan synthase alpha chain: B9G99_05820; tryptophan synthase beta chain: B9G99_05825.
* L-Methionine <=> S-Adenosyl-L-methionine. Orthophosphate + Diphosphate + S-Adenosyl-L-methionine <=> ATP + L-Methionine + H2O (R00177, EC 2.5.1.6). Catalysed by S-adenosylmethionine synthetase: B9G99_04305.
* Acetyl-CoA + Oxaloacetate <=> Citrate. Citrate + CoA <=> Acetyl-CoA + H2O + Oxaloacetate (R00351, EC 2.3.3.1). Catalysed by citrate synthase: B9G99_12850.
* Citrate <=> cis-Aconitate. Citrate <=> cis-Aconitate + H2O (R01325, EC 4.2.1.3). Catalysed by aconitate hydratase: B9G99_02780, B9G99_06885.
* cis-Aconitate <=> Isocitrate. Isocitrate <=> cis-Aconitate + H2O (R01900, EC 4.2.1.3). Catalysed by aconitate hydratase: B9G99_02780, B9G99_06885.
* Canthaxanthin <=> Phoenicoxanthin. Canthaxanthin + 2 Reduced ferredoxin + H+ + Oxygen <=> Phoenicoxanthin + 2 Oxidized ferredoxin + H2O (R07568, EC 1.14.15.24). Catalysed by beta-carotene 3-hydroxylase: B9G99_09590.
* Phoenicoxanthin <=> Astaxanthin. Phoenicoxanthin + 2 Reduced ferredoxin + H+ + Oxygen <=> Astaxanthin + 2 Oxidized ferredoxin + H2O (R07572, EC 1.14.15.24). Catalysed by beta-carotene 3-hydroxylase: B9G99_09590.
* Prephenate <=> Phenylpyruvate. Prephenate <=> Phenylpyruvate + H2O + CO2 (R01373, EC 4.2.1.51, 4.2.1.91). Catalysed by cyclohexadienyl dehydratase: B9G99_07950; chorismate mutase / prephenate dehydratase: B9G99_16055.
* Phenylpyruvate <=> L-Phenylalanine. L-Phenylalanine + 2-Oxoglutarate <=> Phenylpyruvate + L-Glutamate (R00694, EC 2.6.1.1, 2.6.1.9). Catalysed by aspartate aminotransferase: B9G99_06645; aspartate aminotransferase: B9G99_13415; histidinol-phosphate aminotransferase: B9G99_04170, B9G99_07315.
* L-Arogenate <=> L-Phenylalanine. L-Arogenate <=> L-Phenylalanine + H2O + CO2 (R00691, EC 4.2.1.51, 4.2.1.91). Catalysed by cyclohexadienyl dehydratase: B9G99_07950; chorismate mutase / prephenate dehydratase: B9G99_16055.
* 3-Dehydroshikimate <=> 3,4-Dihydroxybenzoate. 3-Dehydroshikimate <=> 3,4-Dihydroxybenzoate + H2O (R01627, EC 4.2.1.118). Catalysed by 3-dehydroshikimate dehydratase: B9G99_05155.
* L-Glutamate + L-Cysteine => gamma-L-Glutamyl-L-cysteine. ATP + L-Glutamate + L-Cysteine <=> ADP + Orthophosphate + gamma-L-Glutamyl-L-cysteine (R00894, EC 6.3.2.2). Catalysed by glutamate---cysteine ligase: B9G99_01465.
* L-Histidine => Hercynine. L-Histidine + 3 S-Adenosyl-L-methionine + H+ <=> Hercynine + 3 S-Adenosyl-L-homocysteine (R01169, EC 2.1.1.44). Catalysed by L-histidine Nalpha-methyltransferase: B9G99_07960.
* trans,trans-Farnesyl diphosphate <=> di-trans,poly-cis-Undecaprenyl diphosphate. trans,trans-Farnesyl diphosphate + 8 Isopentenyl diphosphate <=> di-trans,poly-cis-Undecaprenyl diphosphate + 8 Diphosphate (R06447, EC 2.5.1.31). Catalysed by undecaprenyl diphosphate synthase: B9G99_02705.
* trans,trans-Farnesyl diphosphate <=> all-trans-Octaprenyl diphosphate. trans,trans-Farnesyl diphosphate + 5 Isopentenyl diphosphate <=> all-trans-Octaprenyl diphosphate + 5 Diphosphate (R09248, EC 2.5.1.90). Catalysed by octaprenyl-diphosphate synthase: B9G99_09530.
* Acyl-carrier protein + Malonyl-CoA <=> Malonyl-[acyl-carrier protein]. Malonyl-CoA + Acyl-carrier protein <=> CoA + Malonyl-[acyl-carrier protein] (R01626, EC 2.3.1.39). Catalysed by [acyl-carrier-protein] S-malonyltransferase: B9G99_13995.
* Acetyl-CoA <=> Malonyl-CoA. ATP + Acetyl-CoA + HCO3- <=> ADP + Orthophosphate + Malonyl-CoA (R00742, EC 6.4.1.2). Catalysed by acetyl-CoA carboxylase, biotin carboxylase subunit: B9G99_13655; acetyl-CoA carboxylase carboxyl transferase subunit beta: B9G99_13365; acetyl-CoA carboxylase biotin carboxyl carrier protein: B9G99_13660; acetyl-CoA/propionyl-CoA/long-chain acyl-CoA carboxylase, biotin carboxylase, biotin carboxyl carrier protein: B9G99_06720.
* Acetaldehyde <=> Acetate. Acetaldehyde + NAD+ + H2O <=> Acetate + NADH + H+ (R00710, EC 1.2.1.3). Catalysed by aldehyde dehydrogenase (NAD+): B9G99_06675.
* Acetate <=> Acetyl-CoA. ATP + Acetate + CoA <=> AMP + Diphosphate + Acetyl-CoA (R00235, EC 6.2.1.1). Catalysed by acetyl-CoA synthetase: B9G99_11615.
* cis-beta-D-Glucosyl-2-hydroxycinnamate <=> cis-2-Hydroxycinnamate. cis-beta-D-Glucosyl-2-hydroxycinnamate + H2O <=> cis-2-Hydroxycinnamate + D-Glucose (R04998, EC 3.2.1.21). Catalysed by beta-glucosidase: B9G99_04625, B9G99_07100, B9G99_07955.
* Acetaldehyde <=> Acetate. Acetaldehyde + NADP+ + H2O <=> Acetate + NADPH + H+ (R00711, EC 1.2.1.-). Catalysed by aldehyde dehydrogenase: B9G99_09820.
* Malonyl-CoA <=> Dodecanoyl-[acyl-carrier protein]. Malonyl-CoA + Acetyl-CoA <=> Dodecanoyl-[acyl-carrier protein] (R11671). Catalysed by 3-oxoacyl-[acyl-carrier protein] reductase: B9G99_02230, B9G99_13910, fabG (B9G99_14000); [acyl-carrier-protein] S-malonyltransferase: B9G99_13995.
* L-Aspartate <=> Oxaloacetate. L-Aspartate + 2-Oxoglutarate <=> Oxaloacetate + L-Glutamate (R00355, EC 2.6.1.1). Catalysed by aspartate aminotransferase: B9G99_06645; aspartate aminotransferase: B9G99_13415.
* Oxaloacetate <=> Phosphoenolpyruvate. ATP + Oxaloacetate <=> ADP + Phosphoenolpyruvate + CO2 (R00341, EC 4.1.1.49). Catalysed by phosphoenolpyruvate carboxykinase (ATP): B9G99_01475.
* Pyruvate <=> Phosphoenolpyruvate. ATP + Pyruvate + H2O <=> AMP + Phosphoenolpyruvate + Orthophosphate (R00199, EC 2.7.9.2). Catalysed by pyruvate, water dikinase: B9G99_05220.
* Pyruvate <=> Phosphoenolpyruvate. ATP + Pyruvate <=> ADP + Phosphoenolpyruvate (R00200, EC 2.7.1.40). Catalysed by pyruvate kinase: B9G99_13785.
* Pyruvate <=> Acetyl-CoA. Pyruvate + CoA + NAD+ <=> Acetyl-CoA + CO2 + NADH + H+ (R00209, EC 1.2.1.104). Catalysed by pyruvate dehydrogenase E1 component: B9G99_11565; dihydrolipoyl dehydrogenase: B9G99_12885, B9G99_13060; pyruvate dehydrogenase E2 component (dihydrolipoyllysine-residue acetyltransferase): B9G99_11570.
* 4-Coumarate <=> 4-Hydroxystyrene. 4-Coumarate <=> 4-Hydroxystyrene + CO2 (R02952, EC 4.1.1.102). Catalysed by flavin prenyltransferase: B9G99_05295.
* Sinapyl alcohol <=> Syringyl lignin (R03919, EC 1.11.1.21). Catalysed by catalase-peroxidase: B9G99_08850.
* L-Tyrosine <=> 3-(4-Hydroxyphenyl)pyruvate. L-Tyrosine + 2-Oxoglutarate <=> 3-(4-Hydroxyphenyl)pyruvate + L-Glutamate (R00734, EC 2.6.1.1, 2.6.1.9). Catalysed by aspartate aminotransferase: B9G99_06645; aspartate aminotransferase: B9G99_13415; histidinol-phosphate aminotransferase: B9G99_04170, B9G99_07315.
* Coniferyl alcohol <=> Guaiacyl lignin (R02596, EC 1.11.1.21). Catalysed by catalase-peroxidase: B9G99_08850.
* 4-Coumaryl alcohol <=> p-Hydroxyphenyl lignin (R04007, EC 1.11.1.21). Catalysed by catalase-peroxidase: B9G99_08850.
* all-trans-Neurosporene <=> beta-Zeacarotene (R04801, EC 5.5.1.19). Catalysed by lycopene beta-cyclase: B9G99_16460.
* Dimethylallyl diphosphate <=> tRNA containing 6-isopentenyladenosine. Dimethylallyl diphosphate + tRNA adenine <=> Diphosphate + tRNA containing 6-isopentenyladenosine (R01122, EC 2.5.1.75). Catalysed by tRNA dimethylallyltransferase: B9G99_01090.
* Dimethylallyl diphosphate <=> 1-Hydroxy-2-methyl-2-butenyl 4-diphosphate. Dimethylallyl diphosphate + 2 Oxidized ferredoxin + H2O <=> 1-Hydroxy-2-methyl-2-butenyl 4-diphosphate + 2 Reduced ferredoxin + 2 H+ (R08210, EC 1.17.7.4). Catalysed by 4-hydroxy-3-methylbut-2-en-1-yl diphosphate reductase: B9G99_09585.
* Menaquinone <=> Menaquinol. Menaquinone + H+ + NADH <=> Menaquinol + NAD+ (R02964, EC 1.6.5.2). Catalysed by NAD(P)H dehydrogenase (quinone): B9G99_04800, B9G99_14670.
* Isochorismate <=> (2S,3S)-2,3-Dihydro-2,3-dihydroxybenzoate. Isochorismate + H2O <=> (2S,3S)-2,3-Dihydro-2,3-dihydroxybenzoate + Pyruvate (R03037, EC 3.3.2.1). Catalysed by bifunctional isochorismate lyase / aryl carrier protein: B9G99_09220.
* (2S,3S)-2,3-Dihydro-2,3-dihydroxybenzoate <=> 2,3-Dihydroxybenzoate. (2S,3S)-2,3-Dihydro-2,3-dihydroxybenzoate + NAD+ <=> 2,3-Dihydroxybenzoate + NADH + H+ (R01505, EC 1.3.1.28). Catalysed by 2,3-dihydro-2,3-dihydroxybenzoate dehydrogenase: B9G99_09210.
* 2,3-Dihydroxybenzoate <=> Enterochelin. 6 ATP + 3 2,3-Dihydroxybenzoate + 3 L-Serine <=> Enterochelin + 6 AMP + 6 Diphosphate (R07644, EC 6.3.2.14). Catalysed by bifunctional isochorismate lyase / aryl carrier protein: B9G99_09220; enterobactin synthetase component D / holo-[acyl-carrier protein] synthase: B9G99_12095; 2,3-dihydroxybenzoate---[aryl-carrier protein] ligase: B9G99_09225; L-serine---[L-seryl-carrier protein] ligase: B9G99_11740.
* Isochorismate <=> Salicylate. Isochorismate <=> Salicylate + Pyruvate (R06602, EC 4.2.99.21). Catalysed by isochorismate pyruvate lyase: B9G99_02365.
* Phylloquinol <=> Phylloquinone. Phylloquinone + NADH + H+ <=> Phylloquinol + NAD+ (R03816, EC 1.6.5.2). Catalysed by NAD(P)H dehydrogenase (quinone): B9G99_04800, B9G99_14670.
* Diacetyl <=> (S)-Acetoin. Diacetyl + NADH + H+ <=> (S)-Acetoin + NAD+ (R09078, EC 1.1.1.304). Catalysed by meso-butanediol dehydrogenase / (S,S)-butanediol dehydrogenase / diacetyl reductase: B9G99_15980.
* L-Valine <=> 3-Methyl-2-oxobutanoic acid. L-Valine + Pyruvate <=> 3-Methyl-2-oxobutanoic acid + L-Alanine (R01215, EC 2.6.1.66). Catalysed by alanine-synthesizing transaminase: B9G99_00815.
* 2-Oxoglutarate <=> Succinyl-CoA. 2-Oxoglutarate + CoA + NAD+ <=> Succinyl-CoA + CO2 + NADH + H+ (R08549, EC 1.2.1.105). Catalysed by 2-oxoglutarate dehydrogenase E1 component: B9G99_12875; dihydrolipoyl dehydrogenase: B9G99_12885, B9G99_13060; 2-oxoglutarate dehydrogenase E2 component (dihydrolipoamide succinyltransferase): B9G99_12880.
* L-Glutamate <=> 2-Oxoglutarate. 2 L-Glutamate + NADP+ <=> L-Glutamine + 2-Oxoglutarate + NADPH + H+ (R00114, EC 1.4.1.13). Catalysed by glutamate synthase (NADPH) large chain: B9G99_02450; glutamate synthase (NADPH) small chain: B9G99_02445.
* L-Glutamate <=> L-Glutamyl 5-phosphate. ATP + L-Glutamate <=> ADP + L-Glutamyl 5-phosphate (R00239, EC 2.7.2.11). Catalysed by glutamate 5-kinase: B9G99_09550.
* L-Glutamate <=> N-Acetyl-L-glutamate. Acetyl-CoA + L-Glutamate <=> CoA + N-Acetyl-L-glutamate (R00259, EC 2.3.1.1). Catalysed by glutamate N-acetyltransferase / amino-acid N-acetyltransferase: B9G99_16120; amino-acid N-acetyltransferase: B9G99_11085.
* N-Acetyl-L-glutamate <=> N-Acetyl-L-glutamate 5-phosphate. ATP + N-Acetyl-L-glutamate <=> ADP + N-Acetyl-L-glutamate 5-phosphate (R02649, EC 2.7.2.8). Catalysed by acetylglutamate kinase: B9G99_02860.
* L-Glutamate + L-Aspartate 4-semialdehyde <=> 2-Oxoglutarate + L-2,4-Diaminobutanoate (R06977, EC 2.6.1.76). Catalysed by diaminobutyrate-2-oxoglutarate transaminase: B9G99_14745.
* Links L-2,4-Diaminobutanoate and 1,3-Diaminopropane. L-2,4-Diaminobutanoate <=> 1,3-Diaminopropane + CO2 (R07650, EC 4.1.1.86). Catalysed by L-2,4-diaminobutyrate decarboxylase: B9G99_08700.
* Uroporphyrinogen I <=> Coproporphyrinogen I. Uroporphyrinogen I <=> Coproporphyrinogen I + 4 CO2 (R04972, EC 4.1.1.37). Catalysed by uroporphyrinogen decarboxylase: B9G99_07175.
* Coproporphyrinogen III <=> Coproporphyrin III. Coproporphyrinogen III + 3 Oxygen <=> Coproporphyrin III + 3 Hydrogen peroxide (R04178, EC 1.3.3.15). Catalysed by protoporphyrinogen/coproporphyrinogen III oxidase: B9G99_11315.
* Protoporphyrin <=> Magnesium protoporphyrin. ATP + Protoporphyrin + Magnesium cation + H2O <=> ADP + Orthophosphate + Magnesium protoporphyrin + 2 H+ (R03877, EC 6.6.1.1). Catalysed by magnesium chelatase subunit D: B9G99_14420.
* Heme <=> Heme O. Heme + H2O + trans,trans-Farnesyl diphosphate <=> Heme O + Diphosphate (R07411, EC 2.5.1.141). Catalysed by heme o synthase: B9G99_03710.
* 3-Phospho-D-glycerate <=> 3-Phospho-D-glyceroyl phosphate. ATP + 3-Phospho-D-glycerate <=> ADP + 3-Phospho-D-glyceroyl phosphate (R01512, EC 2.7.2.3). Catalysed by phosphoglycerate kinase: B9G99_04400.
* 3-Phospho-D-glycerate <=> 3-Phosphonooxypyruvate. 3-Phospho-D-glycerate + NAD+ <=> 3-Phosphonooxypyruvate + NADH + H+ (R01513, EC 1.1.1.95). Catalysed by D-3-phosphoglycerate dehydrogenase / 2-oxoglutarate reductase: B9G99_07140, B9G99_08755, B9G99_13575.
* L-Serine <=> Pyruvate. L-Serine <=> Pyruvate + Ammonia (R00220, EC 4.3.1.17, 4.3.1.19). Catalysed by L-serine dehydratase: B9G99_12005; threonine dehydratase: B9G99_02380, B9G99_06970.
* L-Serine <=> O-Phospho-L-serine. O-Phospho-L-serine + H2O <=> L-Serine + Orthophosphate (R00582, EC 3.1.3.3). Catalysed by phosphoserine phosphatase: B9G99_01195.
* O-Phospho-L-serine <=> 3-Phosphonooxypyruvate. O-Phospho-L-serine + 2-Oxoglutarate <=> 3-Phosphonooxypyruvate + L-Glutamate (R04173, EC 2.6.1.52). Catalysed by phosphoserine aminotransferase: B9G99_16060.
* L-Cystathionine <=> L-Homocysteine. L-Cystathionine + H2O <=> L-Homocysteine + Ammonia + Pyruvate (R01286, EC 4.4.1.13). Catalysed by cysteine-S-conjugate beta-lyase: B9G99_03145.
* L-Homocysteine <=> L-Methionine. 5-Methyltetrahydrofolate + L-Homocysteine <=> Tetrahydrofolate + L-Methionine (R00946, EC 2.1.1.13). Catalysed by 5-methyltetrahydrofolate--homocysteine methyltransferase: B9G99_14685.
* 2-(2'-Methylthio)ethylmalic acid <=> 3-(2'-Methylthio)ethylmalic acid (R08620, EC 4.2.1.170). Catalysed by 3-isopropylmalate/(R)-2-methylmalate dehydratase large subunit: B9G99_13325.
* 2-Oxo-5-methylthiopentanoic acid <=> Homomethionine. 2-Oxo-5-methylthiopentanoic acid + L-Amino acid <=> Homomethionine + 2-Oxo acid (R08622, EC 2.6.1.-). Catalysed by branched-chain amino acid aminotransferase: B9G99_09800.
* L-Homocysteine <=> L-Methionine. 5-Methyltetrahydropteroyltri-L-glutamate + L-Homocysteine <=> Tetrahydropteroyltri-L-glutamate + L-Methionine (R04405, EC 2.1.1.14). Catalysed by 5-methyltetrahydropteroyltriglutamate--homocysteine methyltransferase: B9G99_06105.
* L-Homocysteine <=> L-Methionine. S-Methyl-L-methionine + L-Homocysteine <=> 2 L-Methionine (R11063, EC 2.1.1.10). Catalysed by homocysteine S-methyltransferase: B9G99_06505.
* D-Glycerate <=> 2-Phospho-D-glycerate. D-Glycerate + ATP <=> 2-Phospho-D-glycerate + ADP (R08572, EC 2.7.1.165). Catalysed by glycerate 2-kinase: B9G99_09180.
* 2-Phospho-D-glycerate <=> Phosphoenolpyruvate. 2-Phospho-D-glycerate <=> Phosphoenolpyruvate + H2O (R00658, EC 4.2.1.11). Catalysed by enolase 1/2/3: B9G99_10925.
* 2-Phospho-D-glycerate <=> 3-Phospho-D-glycerate (R01518, EC 5.4.2.12). Catalysed by 2,3-bisphosphoglycerate-independent phosphoglycerate mutase: B9G99_07025.
* Ammonia <=> L-Glutamine. L-Glutamine + H2O <=> L-Glutamate + Ammonia (R00256, EC 3.5.1.2, 6.3.5.5). Catalysed by glutaminase: B9G99_07075; carbamoyl-phosphate synthase large subunit: carB, B9G99_11855; carbamoyl-phosphate synthase small subunit: B9G99_03940.
* L-Proline <=> (S)-1-Pyrroline-5-carboxylate. L-Proline + NAD+ <=> (S)-1-Pyrroline-5-carboxylate + NADH + H+ (R01248, EC 1.5.1.2). Catalysed by pyrroline-5-carboxylate reductase: B9G99_03785.
* L-Proline <=> (S)-1-Pyrroline-5-carboxylate. L-Proline + NADP+ <=> (S)-1-Pyrroline-5-carboxylate + NADPH + H+ (R01251, EC 1.5.1.2). Catalysed by pyrroline-5-carboxylate reductase: B9G99_03785.
* L-Proline <=> (S)-1-Pyrroline-5-carboxylate. L-Proline + Quinone <=> (S)-1-Pyrroline-5-carboxylate + Hydroquinone (R01253, EC 1.5.5.2). Catalysed by RHH-type transcriptional regulator, proline utilization regulon repressor / proline dehydrogenase / delta 1-pyrroline-5-carboxylate dehydrogenase: B9G99_13025.
* ATP + Glycerol <=> ADP + sn-Glycerol 3-phosphate (R00847, EC 2.7.1.30). Catalysed by glycerol kinase: B9G99_15605.
* Links Glycerol and Glycerone. Glycerol + NAD+ <=> Glycerone + NADH + H+ (R01034, EC 1.1.1.6). Catalysed by glycerol dehydrogenase: B9G99_04280.
* Links D-Glyceraldehyde and D-Glycerate. D-Glyceraldehyde + NAD+ + H2O <=> D-Glycerate + NADH + H+ (R01752, EC 1.2.1.3). Catalysed by aldehyde dehydrogenase (NAD+): B9G99_06675.
* CDP-diacylglycerol <=> Phosphatidylserine. CDP-diacylglycerol + L-Serine <=> CMP + Phosphatidylserine (R01800, EC 2.7.8.8). Catalysed by CDP-diacylglycerol---serine O-phosphatidyltransferase: B9G99_09685.
* Phosphatidylserine <=> Phosphatidylethanolamine. Phosphatidylserine <=> Phosphatidylethanolamine + CO2 (R02055, EC 4.1.1.65). Catalysed by phosphatidylserine decarboxylase: B9G99_01140.
